Path2Models BMID000000141399: Ubiquinone and other terpenoid-quinone biosynthesis
Organism: Dechloromonas aromatica (strain RCB)
30 reactions and 27 genes.
The model assigns no subsystems; reactions are grouped by the KEGG pathway of their KEGG reaction, so a group may be only a fragment of its pathway. Arrows are two-way because the pipeline did not curate directions.

reaction | equation | compartment | EC | gene rule | PMID
MNXR32993_i: 4-(2-carboxyphenyl)-4-oxobutanoyl-CoA dehydratase (cyclizing) | H2O + 1,4-dihydroxy-2-naphthoyl-CoA(4-) ⇌ H(+) + 4-(2'-carboxyphenyl)-4-oxobutyryl-CoA | intracellular | 4.1.3.36 | Daro_1616 or MetaCyc_GI5B_1667_MONOMER | -
MNXR33936_i: O-Succinylbenzoate:CoA ligase (AMP-forming) | diphosphate(3-) + AMP + 4-(2'-carboxyphenyl)-4-oxobutyryl-CoA ⇌ CoA + 2-succinatobenzoate + ATP | intracellular | 6.2.1.26 | Daro_2822 | -
MNXR4945_i: (1R,6R)-6-hydroxy-2-succinylcyclohexa-2,4-diene-1-carboxylate hydrolyase (2-succinylbenzoate-forming) | 2-succinatobenzoate + H2O ⇌ (1R,6R)-2-(3-carboxylatopropanoyl)-6-hydroxycyclohexa-2,4-diene-1-carboxylate | intracellular | 4.2.1.113 | Daro_1615 | -
MNXR57288_i: 2-succinyl-6-hydroxy-2,4-cyclohexadiene-1-carboxylate synthase | (1R,6R)-2-(3-carboxylatopropanoyl)-6-hydroxycyclohexa-2,4-diene-1-carboxylate + pyruvate ⇌ 2-succinyl-5-enolpyruvyl-6-hydroxy-3-cyclohexene-1-carboxylate | intracellular | 4.2.99.20 | MetaCyc_GI5B_2408_MONOMER | -
MNXR57284_i: 2-succinyl-5-enolpyruvyl-6-hydroxy-3-cyclohexene-1-carboxylate synthase | H(+) + 2-oxoglutarate + isochorismate(2-) ⇌ CO(2) + 2-succinyl-5-enolpyruvyl-6-hydroxy-3-cyclohexene-1-carboxylate | intracellular | 2.2.1.9 | Daro_2345 or MetaCyc_GI5B_2408_MONOMER | -
MNXR59754_i: 4-hydroxy-3-polyprenylbenzoate carboxy-lyase | H(+) + 4-Hydroxy-3-polyprenylbenzoate ⇌ CO(2) + 2-Polyprenylphenol | intracellular | 4.1.1.- | Daro_0067 or Daro_0415 | -
MNXR18370_i: 2-polyprenylphenol,NADPH:oxygen oxidoreductase (6-hydroxylating) | H2O + NADP(+) + 2-Polyprenyl-6-hydroxyphenol ⇌ H(+) + dioxygen + 2-Polyprenylphenol + NADPH | intracellular | - | Daro_3869 | -
MNXR15867_i: R04987 | 3-(all-trans-octaprenyl)benzene-1,2-diol + H2O + NADP(+) ⇌ H(+) + 2-octaprenylphenol + dioxygen + NADPH | intracellular | 1.14.13.- | Daro_3869 or MetaCyc_GI5B_3947_MONOMER | -
MNXR3978_i: 3-octaprenyl-4-hydroxybenzoate carboxy-lyase | H(+) + 4-hydroxy-3-octaprenylbenzoate ⇌ CO(2) + 2-octaprenylphenol | intracellular | 4.1.1.- | Daro_0067 or Daro_0415 or MetaCyc_GI5B_428_MONOMER | -
MNXR59899_i: all-trans-polyprenyl diphosphate:1,4-dihydroxy-2-naphthoate polyprenyltransferase | 1,4-dihydroxy-2-naphthoate + all-trans-Octaprenyl diphosphate ⇌ diphosphate(3-) + CO(2) + 2-Demethylmenaquinone | intracellular | 2.5.1.74 | Daro_3664 | -
MNXR59755_i: S-adenosyl-L-methione:demethylmenaquinone methyltransferase | H(+) + S-adenosyl-L-homocysteine + Menaquinone ⇌ S-adenosyl-L-methionine + 2-Demethylmenaquinone | intracellular | 2.1.1.163 | Daro_4117 | -
MNXR18371_i: S-adenosyl-L-methionine:3-polyprenylcatechol 1-O-methyltransferase | H(+) + S-adenosyl-L-homocysteine + 2-Polyprenyl-6-methoxyphenol ⇌ S-adenosyl-L-methionine + 2-Polyprenyl-6-hydroxyphenol | intracellular | 2.1.1.222 | Daro_1227 | -
MNXR3953_i: S-adenosyl-L-methionine:3-(all-trans-octaprenyl)benzene-1,2-diol 2-O-methyltransferase | H(+) + 2-methoxy-6-(all-trans-octaprenyl)phenol + S-adenosyl-L-homocysteine ⇌ S-adenosyl-L-methionine + 3-(all-trans-octaprenyl)benzene-1,2-diol | intracellular | 2.1.1.222, 2.1.1.64 | Daro_1227 or MetaCyc_GI5B_1270_MONOMER | -
MNXR60921_i: R08781 | S-adenosyl-L-homocysteine + Ubiquinone ⇌ S-adenosyl-L-methionine + 2-Polyprenyl-3-methyl-5-hydroxy-6-methoxy-1,4-benzoquinone | intracellular | 2.1.1.114, 2.1.1.64 | Daro_1227 | -
MNXR60918_i: R08775 | H2O + NADP(+) + 2-Polyprenyl-3-methyl-5-hydroxy-6-methoxy-1,4-benzoquinone ⇌ H(+) + dioxygen + NADPH + 2-Polyprenyl-3-methyl-6-methoxy-1,4-benzoquinone | intracellular | 1.14.13.- | Daro_0647 | -
MNXR60917_i: R08774 | S-adenosyl-L-homocysteine + 2-Polyprenyl-3-methyl-6-methoxy-1,4-benzoquinone ⇌ S-adenosyl-L-methionine + 2-Polyprenyl-6-methoxy-1,4-benzoquinone | intracellular | 2.1.1.201 | Daro_4117 | -
MNXR18374_i: R08773 | H2O + 2-Polyprenyl-6-methoxy-1,4-benzoquinone ⇌ dioxygen + 2-Polyprenyl-6-methoxyphenol | intracellular | 1.14.13.- | Daro_3663 | -
MNXR59753_i: R04984 | H(+) + H2O + NADP(+) + 2-Hexaprenyl-3-methyl-5-hydroxy-6-methoxy-1,4-benzoquinone ⇌ H(+) + dioxygen + NADPH + 2-Hexaprenyl-3-methyl-6-methoxy-1,4-benzoquinone | intracellular | 1.14.13.- | Daro_0647 | -
MNXR36135_i: R04989 | 2-methoxy-6-(all-trans-octaprenyl)phenol + dioxygen + NADPH ⇌ 6-methoxy-2-octaprenyl-1,4-benzoquinone + H2O + NADP(+) | intracellular | 1.14.13.- | Daro_3663 | -
MNXR56039_i: methyltransferase | H(+) + S-adenosyl-L-homocysteine + 2-Octaprenyl-3-methyl-6-methoxy-1,4-benzoquinone ⇌ S-adenosyl-L-methionine + 6-methoxy-2-octaprenyl-1,4-benzoquinone | intracellular | 2.1.1.163, 2.1.1.201 | Daro_4117 | -
MNXR59897_i: R05614 | H(+) + S-adenosyl-L-homocysteine + Ubiquinone-8 ⇌ S-adenosyl-L-methionine + 5-hydroxy-6-methoxy-3-methyl-2-octaprenyl-1,4-benzoquinone | intracellular | 2.1.1.64 | Daro_1227 | -
MNXR60302_i: R06859 | H(+) + Phylloquinone + S-adenosyl-L-homocysteine ⇌ S-adenosyl-L-methionine + demethylphylloquinone | intracellular | 2.1.1.163 | Daro_4117 | -
MNXR60301_i: R06858 | 1,4-dihydroxy-2-naphthoate + Phytyl diphosphate ⇌ diphosphate(3-) + CO(2) + demethylphylloquinone | intracellular | 2.5.1.- | Daro_3664 | -
MNXR120_i: 4-Hydroxyphenylpyruvate:oxygen oxidoreductase (hydroxylating,decarboxylating) | CO(2) + homogentisate ⇌ 3-(4-hydroxyphenyl)pyruvate + dioxygen | intracellular | 1.13.11.27 | - | -
MNXR32524_i: L-tyrosine:2-oxoglutarate aminotransferase | 2-oxoglutarate + L-tyrosine zwitterion ⇌ 3-(4-hydroxyphenyl)pyruvate + L-glutamate | intracellular | 2.6.1.1, 2.6.1.5, 2.6.1.57, 2.6.1.9 | Daro_1233 or Daro_3383 or Daro_2002 | -
MNXR59756_i: Polyisopentenylpyrolinate:4-hydroxybenzoate nonaprenyltransferase | H(+) + diphosphate(3-) + 4-Hydroxy-3-polyprenylbenzoate ⇌ 4-hydroxybenzoate + all-trans-Polyprenyl diphosphate | intracellular | 2.5.1.-, 2.5.1.39 | Daro_0413 | -
MNXR1161_i: chorismate pyruvate-lyase (4-hydroxybenzoate-forming) | 4-hydroxybenzoate + pyruvate ⇌ chorismate(2-) | intracellular | 4.1.3.40 | Daro_3252 or MetaCyc_GI5B_3325_MONOMER | -
MNXR3070_i: chorismate hydroxymutase | chorismate(2-) ⇌ isochorismate(2-) | intracellular | 5.4.4.2, 5.4.99.6 | Daro_2823 or MetaCyc_GI5B_2894_MONOMER | -
MNXR55621_i: all-trans-octaprenyl-diphosphate:4-hydroxybenzoate 3-octaprenyltransferase | 4-hydroxybenzoate + all-trans-Octaprenyl diphosphate ⇌ diphosphate(3-) + 4-hydroxy-3-octaprenylbenzoate | intracellular | 2.5.1.-, 2.5.1.39 | Daro_0413 or MetaCyc_GI5B_426_MONOMER | -
MNXR232_i: 4-Hydroxybenzoyl-CoA hydrolase | H2O + 4-hydroxybenzoyl-CoA(4-) ⇌ H(+) + CoA + 4-hydroxybenzoate | intracellular | 3.1.2.23 | MetaCyc_GI5B_4135_MONOMER | -